A KEGG organism pathway
Organism: Candidatus Carsonella ruddii PC (Prokaryotes > Bacteria > other Gammaproteobacteria > Carsonella)
Projected from a reference pathway through KEGG orthologs, so not all of it need apply to this organism.

[Reaction sequence 1 (genes listed for only part of it)]
1) L-Aspartate => 4-Phospho-L-aspartate. ATP + L-Aspartate <=> ADP + 4-Phospho-L-aspartate (R00480, EC 2.7.2.4). Catalysed by aspartate kinase: lysC (A357_0133).
2) 4-Phospho-L-aspartate => L-Aspartate 4-semialdehyde. L-Aspartate 4-semialdehyde + Orthophosphate + NADP+ <=> 4-Phospho-L-aspartate + NADPH + H+ (R02291, EC 1.2.1.11). Catalysed by aspartate-semialdehyde dehydrogenase: asd (A357_0100).
3) L-Aspartate 4-semialdehyde <=> L-Homoserine. L-Homoserine + NAD+ <=> L-Aspartate 4-semialdehyde + NADH + H+ (R01773, EC 1.1.1.3). Catalysed by homoserine dehydrogenase: thrA (A357_0148). Alternatively: L-Homoserine + NADP+ <=> L-Aspartate 4-semialdehyde + NADPH + H+ (R01775, EC 1.1.1.3). Catalysed by homoserine dehydrogenase: thrA.
4) L-Homoserine => O-Phospho-L-homoserine. Reaction R01771. No gene is listed for this step.
5) O-Phospho-L-homoserine => L-Threonine. O-Phospho-L-homoserine + H2O <=> L-Threonine + Orthophosphate (R01466, EC 4.2.3.1). Catalysed by threonine synthase: thrC (A357_0147).

[Further reactions]
* Glycine <=> L-Serine. 5,10-Methylenetetrahydrofolate + Glycine + H2O <=> Tetrahydrofolate + L-Serine (R00945, EC 2.1.2.1). Catalysed by glycine hydroxymethyltransferase: glyA (A357_032).

This pathway is Glycine, serine and threonine metabolism - Candidatus Carsonella ruddii PC.
KEGG pathway crv00260
Class: Metabolism > Amino acid metabolism
